One carbon pool by folate - Metallosphaera sedula Ron 12/II
KEGG pathway mpru00670
Organism: Metallosphaera sedula Ron 12/II (Prokaryotes > Archaea > Thermoproteota > Metallosphaera)
Projected from a reference pathway through KEGG orthologs, so not all of it need apply to this organism.
Class: Metabolism > Metabolism of cofactors and vitamins

Methionine degradation (module M00035, partly present):
1. L-Methionine => S-Adenosyl-L-methionine. Orthophosphate + Diphosphate + S-Adenosyl-L-methionine <=> ATP + L-Methionine + H2O (R00177, EC 2.5.1.6). Catalysed by S-adenosylmethionine synthetase: DFR88_05465.
2. S-Adenosyl-L-methionine => S-Adenosyl-L-homocysteine. S-Adenosyl-L-methionine + DNA cytosine <=> S-Adenosyl-L-homocysteine + 5-Methylcytosine in DNA (R04858, EC 2.1.1.37). Catalysed by DNA (cytosine-5)-methyltransferase 1: DFR88_06795.
3. S-Adenosyl-L-homocysteine => L-Homocysteine. S-Adenosyl-L-homocysteine + H2O <=> Adenosine + L-Homocysteine (R00192, EC 3.13.2.1). Catalysed by adenosylhomocysteinase: DFR88_06910.
4. L-Serine + L-Homocysteine => L-Cystathionine. Reaction R01290. No gene is listed for this step.

Further reactions:
Tetrahydrofolate <=> 5,10-Methylenetetrahydrofolate. 5,10-Methylenetetrahydrofolate + Glycine + H2O <=> Tetrahydrofolate + L-Serine (R00945, EC 2.1.2.1). Catalysed by glycine hydroxymethyltransferase: DFR88_10020.
Tetrahydrofolate <=> 5,10-Methylenetetrahydrofolate. [Protein]-S8-aminomethyldihydrolipoyllysine + Tetrahydrofolate <=> Dihydrolipoylprotein + 5,10-Methylenetetrahydrofolate + Ammonia (R04125, EC 2.1.2.10). Catalysed by glycine cleavage system T protein (aminomethyltransferase): gcvT (DFR88_09935).
5,10-Methylenetetrahydrofolate <=> Tetrahydrofolate. 5,10-Methylenetetrahydrofolate + dUMP + NADPH + H+ <=> Tetrahydrofolate + dTMP + NADP+ (R06613, EC 2.1.1.148). Catalysed by thymidylate synthase (FAD): thyX (DFR88_08710).
5,10-Methenyltetrahydrofolate => Folinic acid. Folinic acid <=> 5,10-Methenyltetrahydrofolate + H2O (R02300, EC 2.1.2.10). Catalysed by glycine cleavage system T protein (aminomethyltransferase): gcvT.
Folinic acid => 5,10-Methenyltetrahydrofolate. ATP + Folinic acid + H+ <=> ADP + Orthophosphate + 5,10-Methenyltetrahydrofolate (R02301, EC 6.3.3.2). Catalysed by 5-formyltetrahydrofolate cyclo-ligase: DFR88_04115.

Other genes on the map:
DFR88_09930: aminomethyl-transferring glycine dehydrogenase subunit GcvPA [K00282; EC 1.4.4.2]
DFR88_09925: glycine dehydrogenase (aminomethyl-transferring) [K00283; EC 1.4.4.2]
DFR88_01065: dihydrolipoyl dehydrogenase [K00382; EC 1.8.1.4]
DFR88_08125: NAD(P)/FAD-dependent oxidoreductase [K00382; EC 1.8.1.4]
DFR88_08320: NAD(P)/FAD-dependent oxidoreductase [K00382; EC 1.8.1.4]
DFR88_10545: NAD(P)/FAD-dependent oxidoreductase [K00382; EC 1.8.1.4]
gcvH (DFR88_09940): glycine cleavage system protein GcvH [K02437]
DFR88_10450: glycine cleavage system protein H [K02437]
DFR88_10905: glycine cleavage system protein H [K02437]

Modules complete in this genome:
Glycine cleavage system (M00621)
